A KEGG organism pathway
Organism: Methylobacterium radiodurans (Prokaryotes > Bacteria > Alphaproteobacteria > Methylobacterium) (part 2 of 8)
The steps and any description are KEGG's general ones. This genome's genes are matched to them by orthology.

[Reaction sequence 7]
(7) 5-Carboxyamino-1-(5-phospho-D-ribosyl)imidazole <=> 1-(5-Phospho-D-ribosyl)-5-amino-4-imidazolecarboxylate (R07405, EC 5.4.99.18). Catalysed by 5-(carboxyamino)imidazole ribonucleotide mutase: purE (DK427_24525).
(8) 1-(5-Phospho-D-ribosyl)-5-amino-4-imidazolecarboxylate <=> 1-(5'-Phosphoribosyl)-5-amino-4-(N-succinocarboxamide)-imidazole. ATP + 1-(5-Phospho-D-ribosyl)-5-amino-4-imidazolecarboxylate + L-Aspartate <=> ADP + Orthophosphate + 1-(5'-Phosphoribosyl)-5-amino-4-(N-succinocarboxamide)-imidazole (R04591, EC 6.3.2.6). Catalysed by phosphoribosylaminoimidazole-succinocarboxamide synthase: DK427_01635, DK427_18945.
(9) 1-(5'-Phosphoribosyl)-5-amino-4-(N-succinocarboxamide)-imidazole <=> 1-(5'-Phosphoribosyl)-5-amino-4-imidazolecarboxamide. 1-(5'-Phosphoribosyl)-5-amino-4-(N-succinocarboxamide)-imidazole <=> Fumarate + 1-(5'-Phosphoribosyl)-5-amino-4-imidazolecarboxamide (R04559, EC 4.3.2.2). Catalysed by adenylosuccinate lyase: DK427_10450.
(10) 1-(5'-Phosphoribosyl)-5-amino-4-imidazolecarboxamide <=> 1-(5'-Phosphoribosyl)-5-formamido-4-imidazolecarboxamide. 10-Formyltetrahydrofolate + 1-(5'-Phosphoribosyl)-5-amino-4-imidazolecarboxamide <=> Tetrahydrofolate + 1-(5'-Phosphoribosyl)-5-formamido-4-imidazolecarboxamide (R04560, EC 2.1.2.3). Catalysed by phosphoribosylaminoimidazolecarboxamide formyltransferase / IMP cyclohydrolase: purH (DK427_14785).
(11) 1-(5'-Phosphoribosyl)-5-formamido-4-imidazolecarboxamide <=> IMP. IMP + H2O <=> 1-(5'-Phosphoribosyl)-5-formamido-4-imidazolecarboxamide (R01127, EC 3.5.4.10). Catalysed by phosphoribosylaminoimidazolecarboxamide formyltransferase / IMP cyclohydrolase: purH.

[Reaction sequence 8]
(1) 5-Phospho-alpha-D-ribose 1-diphosphate <=> 1-(5-Phospho-D-ribosyl)-ATP. 1-(5-Phospho-D-ribosyl)-ATP + Diphosphate <=> ATP + 5-Phospho-alpha-D-ribose 1-diphosphate (R01071, EC 2.4.2.17). Catalysed by ATP phosphoribosyltransferase: DK427_03900; ATP phosphoribosyltransferase regulatory subunit: DK427_03895.
(2) 1-(5-Phospho-D-ribosyl)-ATP <=> Phosphoribosyl-AMP. 1-(5-Phospho-D-ribosyl)-ATP + H2O <=> Phosphoribosyl-AMP + Diphosphate (R04035, EC 3.6.1.31). Catalysed by phosphoribosyl-ATP pyrophosphohydrolase: DK427_14100.
(3) Phosphoribosyl-AMP <=> 5-(5-Phospho-D-ribosylaminoformimino)-1-(5-phosphoribosyl)-imidazole-4-carboxamide. Phosphoribosyl-AMP + H2O <=> 5-(5-Phospho-D-ribosylaminoformimino)-1-(5-phosphoribosyl)-imidazole-4-carboxamide (R04037, EC 3.5.4.19). Catalysed by phosphoribosyl-AMP cyclohydrolase: DK427_14680.
(4) 5-(5-Phospho-D-ribosylaminoformimino)-1-(5-phosphoribosyl)-imidazole-4-carboxamide <=> N-(5'-Phospho-D-1'-ribulosylformimino)-5-amino-1-(5''-phospho-D-ribosyl)-4-imidazolecarboxamide (R04640, EC 5.3.1.16). Catalysed by phosphoribosylformimino-5-aminoimidazole carboxamide ribotide isomerase: DK427_14085.
(5) N-(5'-Phospho-D-1'-ribulosylformimino)-5-amino-1-(5''-phospho-D-ribosyl)-4-imidazolecarboxamide <=> D-erythro-1-(Imidazol-4-yl)glycerol 3-phosphate. N-(5'-Phospho-D-1'-ribulosylformimino)-5-amino-1-(5''-phospho-D-ribosyl)-4-imidazolecarboxamide + L-Glutamine <=> D-erythro-1-(Imidazol-4-yl)glycerol 3-phosphate + 1-(5'-Phosphoribosyl)-5-amino-4-imidazolecarboxamide + L-Glutamate (R04558, EC 4.3.2.10). Catalysed by imidazole glycerol-phosphate synthase subunit HisF: DK427_14095; imidazole glycerol-phosphate synthase subunit HisH: DK427_14080.
(6) D-erythro-1-(Imidazol-4-yl)glycerol 3-phosphate <=> 3-(Imidazol-4-yl)-2-oxopropyl phosphate. D-erythro-1-(Imidazol-4-yl)glycerol 3-phosphate <=> 3-(Imidazol-4-yl)-2-oxopropyl phosphate + H2O (R03457, EC 4.2.1.19). Catalysed by imidazoleglycerol-phosphate dehydratase: DK427_14070.
(7) 3-(Imidazol-4-yl)-2-oxopropyl phosphate <=> L-Histidinol phosphate. L-Histidinol phosphate + 2-Oxoglutarate <=> 3-(Imidazol-4-yl)-2-oxopropyl phosphate + L-Glutamate (R03243, EC 2.6.1.9). Catalysed by histidinol-phosphate aminotransferase: DK427_06835.
(8) L-Histidinol phosphate <=> L-Histidinol. L-Histidinol phosphate + H2O <=> L-Histidinol + Orthophosphate (R03013, EC 3.1.3.15). Catalysed by histidinol-phosphatase: hisN (DK427_25405).
(9) L-Histidinol <=> L-Histidinal. L-Histidinol + NAD+ <=> L-Histidinal + NADH + H+ (R03012, EC 1.1.1.23). Catalysed by histidinol dehydrogenase: hisD (DK427_03720).
(10) L-Histidinal <=> L-Histidine. L-Histidinal + H2O + NAD+ <=> L-Histidine + NADH + H+ (R01163, EC 1.1.1.23). Catalysed by histidinol dehydrogenase: hisD.

[Reaction sequence 9]
(1) L-Aspartate <=> 4-Phospho-L-aspartate. ATP + L-Aspartate <=> ADP + 4-Phospho-L-aspartate (R00480, EC 2.7.2.4). Catalysed by aspartate kinase: DK427_06205.
(2) 4-Phospho-L-aspartate <=> L-Aspartate 4-semialdehyde. L-Aspartate 4-semialdehyde + Orthophosphate + NADP+ <=> 4-Phospho-L-aspartate + NADPH + H+ (R02291, EC 1.2.1.11). Catalysed by aspartate-semialdehyde dehydrogenase: DK427_12570.
(3) L-Aspartate 4-semialdehyde <=> (2S,4S)-4-Hydroxy-2,3,4,5-tetrahydrodipicolinate. L-Aspartate 4-semialdehyde + Pyruvate <=> (2S,4S)-4-Hydroxy-2,3,4,5-tetrahydrodipicolinate + H2O (R10147, EC 4.3.3.7). Catalysed by 4-hydroxy-tetrahydrodipicolinate synthase: DK427_01060, DK427_11695.
(4) (2S,4S)-4-Hydroxy-2,3,4,5-tetrahydrodipicolinate <=> 2,3,4,5-Tetrahydrodipicolinate. 2,3,4,5-Tetrahydrodipicolinate + NAD+ + H2O <=> (2S,4S)-4-Hydroxy-2,3,4,5-tetrahydrodipicolinate + NADH + H+ (R04198, EC 1.17.1.8). Catalysed by 4-hydroxy-tetrahydrodipicolinate reductase: DK427_03265. Alternatively: 2,3,4,5-Tetrahydrodipicolinate + NADP+ + H2O <=> (2S,4S)-4-Hydroxy-2,3,4,5-tetrahydrodipicolinate + NADPH + H+ (R04199, EC 1.17.1.8). Catalysed by 4-hydroxy-tetrahydrodipicolinate reductase: DK427_03265.
(5) 2,3,4,5-Tetrahydrodipicolinate <=> N-Succinyl-2-L-amino-6-oxoheptanedioate. Succinyl-CoA + 2,3,4,5-Tetrahydrodipicolinate + H2O <=> CoA + N-Succinyl-2-L-amino-6-oxoheptanedioate (R04365, EC 2.3.1.117). Catalysed by 2,3,4,5-tetrahydropyridine-2,6-dicarboxylate N-succinyltransferase: dapD (DK427_03590).
(6) N-Succinyl-2-L-amino-6-oxoheptanedioate <=> N-Succinyl-LL-2,6-diaminoheptanedioate. N-Succinyl-LL-2,6-diaminoheptanedioate + 2-Oxoglutarate <=> N-Succinyl-2-L-amino-6-oxoheptanedioate + L-Glutamate (R04475, EC 2.6.1.17). Catalysed by acetylornithine/N-succinyldiaminopimelate aminotransferase: DK427_13235; N-succinyldiaminopimelate aminotransferase: DK427_03060.
(7) N-Succinyl-LL-2,6-diaminoheptanedioate <=> LL-2,6-Diaminoheptanedioate. N-Succinyl-LL-2,6-diaminoheptanedioate + H2O <=> Succinate + LL-2,6-Diaminoheptanedioate (R02734, EC 3.5.1.18). Catalysed by succinyl-diaminopimelate desuccinylase: DK427_14990.
(8) LL-2,6-Diaminoheptanedioate <=> meso-2,6-Diaminoheptanedioate (R02735, EC 5.1.1.7). Catalysed by diaminopimelate epimerase: DK427_15755.
(9) meso-2,6-Diaminoheptanedioate <=> L-Lysine. meso-2,6-Diaminoheptanedioate <=> L-Lysine + CO2 (R00451, EC 4.1.1.20). Catalysed by diaminopimelate decarboxylase: lysA (DK427_08760).

[Reaction sequence 10]
(1) Glycine <=> L-Serine. 5,10-Methylenetetrahydrofolate + Glycine + H2O <=> Tetrahydrofolate + L-Serine (R00945, EC 2.1.2.1). Catalysed by glycine hydroxymethyltransferase: glyA (DK427_04515), glyA (DK427_07370).
(2) L-Serine <=> Hydroxypyruvate. L-Serine + Glyoxylate <=> Hydroxypyruvate + Glycine (R00588, EC 2.6.1.45). Catalysed by alanine-glyoxylate transaminase / serine-glyoxylate transaminase / serine-pyruvate transaminase: DK427_15520.
(3) Hydroxypyruvate <=> D-Glycerate. D-Glycerate + NAD+ <=> Hydroxypyruvate + NADH + H+ (R01388, EC 1.1.1.26, 1.1.1.29, 1.1.1.81). Catalysed by glyoxylate reductase: DK427_07690; glycerate dehydrogenase: DK427_15525; glyoxylate/hydroxypyruvate reductase: DK427_02445.
(4) D-Glycerate <=> 2-Phospho-D-glycerate. D-Glycerate + ATP <=> 2-Phospho-D-glycerate + ADP (R08572, EC 2.7.1.165). Catalysed by glycerate 2-kinase: DK427_04360, DK427_08970, DK427_21155.
(5) 2-Phospho-D-glycerate <=> Phosphoenolpyruvate. 2-Phospho-D-glycerate <=> Phosphoenolpyruvate + H2O (R00658, EC 4.2.1.11). Catalysed by enolase 1/2/3: DK427_04335, DK427_12370.
(6) Phosphoenolpyruvate <=> Oxaloacetate. Orthophosphate + Oxaloacetate <=> H2O + Phosphoenolpyruvate + CO2 (R00345, EC 4.1.1.31). Catalysed by phosphoenolpyruvate carboxylase: DK427_05705, DK427_15550.
(7) Oxaloacetate <=> (S)-Malate. Reaction R00342 (mdh), as in step 10 of reaction sequence 3.
(8) (S)-Malate <=> L-Malyl-CoA. ATP + (S)-Malate + CoA <=> ADP + Orthophosphate + L-Malyl-CoA (R01256, EC 6.2.1.9). Catalysed by malate-CoA ligase subunit alpha: DK427_15545; malate-CoA ligase subunit beta: DK427_15540.
(9) L-Malyl-CoA <=> Glyoxylate. L-Malyl-CoA <=> Acetyl-CoA + Glyoxylate (R00473, EC 4.1.3.24). Catalysed by malyl-CoA/(S)-citramalyl-CoA lyase: DK427_15555, DK427_17480.
(10) Glyoxylate <=> Glycine. Reaction R00588 (DK427_15520), as in step 2 of reaction sequence 10.

[Reaction sequence 11 (genes listed for only part of it)]
(1) L-Aspartate <=> 4-Phospho-L-aspartate. Reaction R00480 (DK427_06205), as in step 1 of reaction sequence 9.
(2) 4-Phospho-L-aspartate <=> L-Aspartate 4-semialdehyde. Reaction R02291 (DK427_12570), as in step 2 of reaction sequence 9.
(3) L-Aspartate 4-semialdehyde <=> L-Homoserine. L-Homoserine + NAD+ <=> L-Aspartate 4-semialdehyde + NADH + H+ (R01773, EC 1.1.1.3). Catalysed by homoserine dehydrogenase: DK427_18920. Alternatively: L-Homoserine + NADP+ <=> L-Aspartate 4-semialdehyde + NADPH + H+ (R01775, EC 1.1.1.3). Catalysed by homoserine dehydrogenase: DK427_18920.
(4) L-Homoserine <=> O-Succinyl-L-homoserine. Succinyl-CoA + L-Homoserine <=> CoA + O-Succinyl-L-homoserine (R01777, EC 2.3.1.46). Catalysed by homoserine O-acetyltransferase/O-succinyltransferase: DK427_06030.
(5) O-Succinyl-L-homoserine <=> L-Cystathionine. O-Succinyl-L-homoserine + L-Cysteine <=> L-Cystathionine + Succinate (R03260, EC 2.5.1.48). Catalysed by cystathionine gamma-synthase: DK427_03665.
(6) From the product of step 3: L-Homoserine <=> O-Phospho-L-homoserine. ATP + L-Homoserine <=> ADP + O-Phospho-L-homoserine (R01771, EC 2.7.1.39). Catalysed by homoserine kinase type II: DK427_03335.
(7) O-Phospho-L-homoserine <=> L-Cystathionine. Reaction R13363. No gene is listed for this step.
(8) L-Cystathionine <=> L-Homocysteine. L-Cystathionine + H2O <=> L-Homocysteine + Ammonia + Pyruvate (R01286, EC 4.4.1.13). Catalysed by cysteine-S-conjugate beta-lyase: metC (DK427_09550).
(9) L-Homocysteine <=> L-Methionine. 5-Methyltetrahydrofolate + L-Homocysteine <=> Tetrahydrofolate + L-Methionine (R00946, EC 2.1.1.13). Catalysed by 5-methyltetrahydrofolate--homocysteine methyltransferase: DK427_23335.

[Reaction sequence 12]
(1) Oxaloacetate <=> Phosphoenolpyruvate. ATP + Oxaloacetate <=> ADP + Phosphoenolpyruvate + CO2 (R00341, EC 4.1.1.49). Catalysed by phosphoenolpyruvate carboxykinase (ATP): DK427_16305.
(2) Phosphoenolpyruvate <=> 2-Phospho-D-glycerate. Reaction R00658 (DK427_04335, DK427_12370), as in step 5 of reaction sequence 10.
(3) 2-Phospho-D-glycerate <=> 3-Phospho-D-glycerate (R01518, EC 5.4.2.11). Catalysed by 2,3-bisphosphoglycerate-dependent phosphoglycerate mutase: DK427_03260.
(4) 3-Phospho-D-glycerate <=> 3-Phospho-D-glyceroyl phosphate. ATP + 3-Phospho-D-glycerate <=> ADP + 3-Phospho-D-glyceroyl phosphate (R01512, EC 2.7.2.3). Catalysed by phosphoglycerate kinase: pgk (DK427_01320).
(5) 3-Phospho-D-glyceroyl phosphate <=> D-Glyceraldehyde 3-phosphate. D-Glyceraldehyde 3-phosphate + Orthophosphate + NAD+ <=> 3-Phospho-D-glyceroyl phosphate + NADH + H+ (R01061, EC 1.2.1.12). Catalysed by glyceraldehyde 3-phosphate dehydrogenase (phosphorylating): gap (DK427_01330).
(6) D-Glyceraldehyde 3-phosphate <=> Glycerone phosphate (R01015, EC 5.3.1.1). Catalysed by triosephosphate isomerase (TIM): DK427_04005.
(7) Glycerone phosphate + D-Glyceraldehyde 3-phosphate <=> D-Fructose 1,6-bisphosphate. D-Fructose 1,6-bisphosphate <=> Glycerone phosphate + D-Glyceraldehyde 3-phosphate (R01068, EC 4.1.2.13). Catalysed by fructose-bisphosphate aldolase, class II: DK427_01315.
(8) D-Fructose 1,6-bisphosphate <=> D-Fructose 6-phosphate. D-Fructose 1,6-bisphosphate + H2O <=> D-Fructose 6-phosphate + Orthophosphate (R00762, EC 3.1.3.11). Catalysed by fructose-1,6-bisphosphatase I: DK427_03425; fructose-1,6-bisphosphatase II / sedoheptulose-1,7-bisphosphatase: glpX (DK427_18915).

[Reaction sequence 13]
(1) GTP <=> Formamidopyrimidine nucleoside triphosphate. Reaction R00428 (folE), as in step 1 of reaction sequence 4.
(2) Formamidopyrimidine nucleoside triphosphate <=> 2,5-Diaminopyrimidine nucleoside triphosphate. Reaction R05046 (folE), as in step 2 of reaction sequence 4.
(3) 2,5-Diaminopyrimidine nucleoside triphosphate <=> 2,5-Diamino-6-(5'-triphosphoryl-3',4'-trihydroxy-2'-oxopentyl)-amino-4-oxopyrimidine. Reaction R05048 (folE), as in step 3 of reaction sequence 4.
(4) 2,5-Diamino-6-(5'-triphosphoryl-3',4'-trihydroxy-2'-oxopentyl)-amino-4-oxopyrimidine <=> 7,8-Dihydroneopterin 3'-triphosphate. Reaction R04639 (folE), as in step 4 of reaction sequence 4.
(5) 7,8-Dihydroneopterin 3'-triphosphate <=> 6-Carboxy-5,6,7,8-tetrahydropterin. 7,8-Dihydroneopterin 3'-triphosphate + H2O <=> 6-Carboxy-5,6,7,8-tetrahydropterin + Acetaldehyde + Triphosphate (R09959, EC 4.1.2.50). Catalysed by 6-pyruvoyltetrahydropterin/6-carboxytetrahydropterin synthase: queD (DK427_12130).
(6) 6-Carboxy-5,6,7,8-tetrahydropterin <=> 7-Carboxy-7-carbaguanine. 6-Carboxy-5,6,7,8-tetrahydropterin <=> 7-Carboxy-7-carbaguanine + Ammonia (R10002, EC 4.3.99.3). Catalysed by 7-carboxy-7-deazaguanine synthase: queE (DK427_06800).
(7) 7-Carboxy-7-carbaguanine <=> 7-Cyano-7-carbaguanine. 2 ATP + Ammonia + 7-Carboxy-7-carbaguanine <=> 2 AMP + 2 Diphosphate + 7-Cyano-7-carbaguanine (R09978, EC 6.3.4.20). Catalysed by 7-cyano-7-deazaguanine synthase: queC (DK427_12125).
(8) 7-Cyano-7-carbaguanine <=> 7-Aminomethyl-7-carbaguanine. 7-Aminomethyl-7-carbaguanine + 2 NADP+ <=> 7-Cyano-7-carbaguanine + 2 NADPH + 2 H+ (R07605, EC 1.7.1.13). Catalysed by 7-cyano-7-deazaguanine reductase: DK427_12365.

[Reaction sequence 14]
(1) D-Fructose 6-phosphate <=> D-Glucosamine 6-phosphate. L-Glutamine + D-Fructose 6-phosphate <=> L-Glutamate + D-Glucosamine 6-phosphate (R00768, EC 2.6.1.16). Catalysed by glutamine---fructose-6-phosphate transaminase (isomerizing): glmS (DK427_17805).
(2) D-Glucosamine 6-phosphate <=> alpha-D-Glucosamine 1-phosphate. alpha-D-Glucosamine 1-phosphate <=> D-Glucosamine 6-phosphate (R02060, EC 5.4.2.10). Catalysed by phosphoglucosamine mutase: DK427_23185.
(3) alpha-D-Glucosamine 1-phosphate <=> N-Acetyl-alpha-D-glucosamine 1-phosphate. Acetyl-CoA + alpha-D-Glucosamine 1-phosphate <=> CoA + N-Acetyl-alpha-D-glucosamine 1-phosphate (R05332, EC 2.3.1.157). Catalysed by bifunctional UDP-N-acetylglucosamine pyrophosphorylase / glucosamine-1-phosphate N-acetyltransferase: glmU (DK427_17810).
(4) N-Acetyl-alpha-D-glucosamine 1-phosphate <=> UDP-N-acetyl-alpha-D-glucosamine. UTP + N-Acetyl-alpha-D-glucosamine 1-phosphate <=> Diphosphate + UDP-N-acetyl-alpha-D-glucosamine (R00416, EC 2.7.7.23). Catalysed by bifunctional UDP-N-acetylglucosamine pyrophosphorylase / glucosamine-1-phosphate N-acetyltransferase: glmU.
(5) UDP-N-acetyl-alpha-D-glucosamine <=> UDP-N-acetyl-3-(1-carboxyvinyl)-D-glucosamine. Phosphoenolpyruvate + UDP-N-acetyl-alpha-D-glucosamine <=> UDP-N-acetyl-3-(1-carboxyvinyl)-D-glucosamine + Orthophosphate (R00660, EC 2.5.1.7). Catalysed by UDP-N-acetylglucosamine 1-carboxyvinyltransferase: murA (DK427_03705).
(6) UDP-N-acetyl-3-(1-carboxyvinyl)-D-glucosamine <=> UDP-N-acetylmuramate. UDP-N-acetylmuramate + NAD+ <=> UDP-N-acetyl-3-(1-carboxyvinyl)-D-glucosamine + NADH + H+ (R03191, EC 1.3.1.98). Catalysed by UDP-N-acetylmuramate dehydrogenase: DK427_20715. Alternatively: UDP-N-acetylmuramate + NADP+ <=> UDP-N-acetyl-3-(1-carboxyvinyl)-D-glucosamine + NADPH + H+ (R03192, EC 1.3.1.98). Catalysed by UDP-N-acetylmuramate dehydrogenase: DK427_20715.

[Reaction sequence 15]
(1) Chorismate <=> Anthranilate. Chorismate + Ammonia <=> Anthranilate + Pyruvate + H2O (R00985, EC 4.1.3.27). Catalysed by anthranilate synthase component I: trpE (DK427_04015); anthranilate synthase component II: DK427_05655. Alternatively: Chorismate + L-Glutamine <=> Anthranilate + Pyruvate + L-Glutamate (R00986, EC 4.1.3.27). Catalysed by anthranilate synthase component I: trpE; anthranilate synthase component II: DK427_05655.
(2) Anthranilate <=> N-(5-Phospho-D-ribosyl)anthranilate. N-(5-Phospho-D-ribosyl)anthranilate + Diphosphate <=> Anthranilate + 5-Phospho-alpha-D-ribose 1-diphosphate (R01073, EC 2.4.2.18). Catalysed by anthranilate phosphoribosyltransferase: trpD (DK427_05650).
(3) N-(5-Phospho-D-ribosyl)anthranilate <=> 1-(2-Carboxyphenylamino)-1-deoxy-D-ribulose 5-phosphate (R03509, EC 5.3.1.24). Catalysed by phosphoribosylanthranilate isomerase: DK427_17020.
(4) 1-(2-Carboxyphenylamino)-1-deoxy-D-ribulose 5-phosphate <=> Indoleglycerol phosphate. 1-(2-Carboxyphenylamino)-1-deoxy-D-ribulose 5-phosphate <=> Indoleglycerol phosphate + CO2 + H2O (R03508, EC 4.1.1.48). Catalysed by indole-3-glycerol phosphate synthase: DK427_05645.
(5) Indoleglycerol phosphate <=> L-Tryptophan. L-Serine + Indoleglycerol phosphate <=> L-Tryptophan + D-Glyceraldehyde 3-phosphate + H2O (R02722, EC 4.2.1.20). Catalysed by tryptophan synthase alpha chain: DK427_06265; tryptophan synthase beta chain: trpB (DK427_17015).

[Reaction sequence 16]
(1) L-Glutamate <=> N-Acetyl-L-glutamate. Acetyl-CoA + L-Glutamate <=> CoA + N-Acetyl-L-glutamate (R00259, EC 2.3.1.1). Catalysed by glutamate N-acetyltransferase / amino-acid N-acetyltransferase: DK427_03550.
(2) N-Acetyl-L-glutamate <=> N-Acetyl-L-glutamate 5-phosphate. ATP + N-Acetyl-L-glutamate <=> ADP + N-Acetyl-L-glutamate 5-phosphate (R02649, EC 2.7.2.8). Catalysed by acetylglutamate kinase: argB (DK427_24015).
(3) N-Acetyl-L-glutamate 5-phosphate <=> N-Acetyl-L-glutamate 5-semialdehyde. N-Acetyl-L-glutamate 5-semialdehyde + Orthophosphate + NADP+ <=> N-Acetyl-L-glutamate 5-phosphate + NADPH + H+ (R03443, EC 1.2.1.38). Catalysed by N-acetyl-gamma-glutamyl-phosphate reductase: argC (DK427_21605).
(4) N-Acetyl-L-glutamate 5-semialdehyde <=> N-Acetylornithine. N-Acetylornithine + 2-Oxoglutarate <=> N-Acetyl-L-glutamate 5-semialdehyde + L-Glutamate (R02283, EC 2.6.1.11). Catalysed by acetylornithine/N-succinyldiaminopimelate aminotransferase: DK427_13235.
(5) N-Acetylornithine <=> L-Ornithine. N-Acetylornithine + H2O <=> Acetate + L-Ornithine (R00669, EC 3.5.1.16). Catalysed by acetylornithine deacetylase: argE (DK427_02470), argE (DK427_13260). Alternatively: N-Acetylornithine + L-Glutamate <=> L-Ornithine + N-Acetyl-L-glutamate (R02282, EC 2.3.1.35). Catalysed by glutamate N-acetyltransferase / amino-acid N-acetyltransferase: DK427_03550.

[Reaction sequence 17 (genes listed for only part of it)]
(1) Geranylgeranyl diphosphate <=> Prephytoene diphosphate. 2 Geranylgeranyl diphosphate <=> Diphosphate + Prephytoene diphosphate (R02065, EC 2.5.1.32). Catalysed by 15-cis-phytoene synthase: DK427_17935, DK427_22665.
(2) Prephytoene diphosphate <=> 15-cis-Phytoene. Prephytoene diphosphate <=> Diphosphate + 15-cis-Phytoene (R04218, EC 2.5.1.32). Catalysed by 15-cis-phytoene synthase: DK427_17935, DK427_22665.
(3) 15-cis-Phytoene <=> 15,9'-dicis-Phytofluene. Reaction R09653. No gene is listed for this step.
(4) 15,9'-dicis-Phytofluene <=> 9,15,9'-tricis-zeta-Carotene. Reaction R09654. No gene is listed for this step.
(5) 9,15,9'-tricis-zeta-Carotene <=> 9,9'-dicis-zeta-Carotene. Reaction R09655. No gene is listed for this step.
(6) 9,9'-dicis-zeta-Carotene <=> 7,9,9'-tricis-Neurosporene. Reaction R09656. No gene is listed for this step.
(7) 7,9,9'-tricis-Neurosporene <=> 7,9,7',9'-tetracis-Lycopene. Reaction R09658. No gene is listed for this step.
(8) 7,9,7',9'-tetracis-Lycopene <=> Lycopene. Reaction R07512. No gene is listed for this step.
(9) From the product of step 2: 15-cis-Phytoene <=> all-trans-Phytofluene. 15-cis-Phytoene + Acceptor <=> all-trans-Phytofluene + Reduced acceptor (R09692, EC 1.3.99.28, 1.3.99.29, 1.3.99.31). Catalysed by phytoene desaturase: DK427_17360, DK427_17940.
(10) all-trans-Phytofluene <=> all-trans-zeta-Carotene. all-trans-Phytofluene + Acceptor <=> all-trans-zeta-Carotene + Reduced acceptor (R04787, EC 1.3.99.28, 1.3.99.29, 1.3.99.31). Catalysed by phytoene desaturase: DK427_17360, DK427_17940.
(11) all-trans-zeta-Carotene <=> all-trans-Neurosporene. all-trans-zeta-Carotene + Reduced acceptor + Oxygen <=> all-trans-Neurosporene + 2 H2O + Acceptor (R04798, EC 1.3.99.26, 1.3.99.28, 1.3.99.31). Catalysed by phytoene desaturase: DK427_17360, DK427_17940.
(12) all-trans-Neurosporene <=> Lycopene. all-trans-Neurosporene + Reduced acceptor + Oxygen <=> Lycopene + Acceptor + 2 H2O (R04800, EC 1.3.99.26, 1.3.99.31). Catalysed by phytoene desaturase: DK427_17360, DK427_17940.

[Reaction sequence 18 (genes listed for only part of it)]
(1) AMP <=> IMP. Reaction R00181. No gene is listed for this step.
(2) IMP <=> Inosine. IMP + H2O <=> Inosine + Orthophosphate (R01126, EC 3.1.3.5). Catalysed by 5'/3'-nucleotidase: DK427_22705; 5'-nucleotidase / UDP-sugar diphosphatase: DK427_21785.
(3) From the substrate of step 1: AMP <=> Adenosine. AMP + H2O <=> Adenosine + Orthophosphate (R00183, EC 3.1.3.5). Catalysed by 5'/3'-nucleotidase: DK427_22705; 5'-nucleotidase / UDP-sugar diphosphatase: DK427_21785.
(4) Adenosine <=> Inosine. Adenosine + H2O <=> Inosine + Ammonia (R01560, EC 3.5.4.4). Catalysed by purine-nucleoside/S-methyl-5'-thioadenosine phosphorylase / adenosine deaminase: pgeF (DK427_16025).
(5) Inosine <=> Hypoxanthine. Inosine + Orthophosphate <=> Hypoxanthine + alpha-D-Ribose 1-phosphate (R01863, EC 2.4.2.1). Catalysed by purine-nucleoside phosphorylase: DK427_01165; purine-nucleoside/S-methyl-5'-thioadenosine phosphorylase / adenosine deaminase: pgeF.
(6) Hypoxanthine <=> Xanthine. Hypoxanthine + NAD+ + H2O <=> Xanthine + NADH + H+ (R01768, EC 1.17.1.4). Catalysed by xanthine dehydrogenase YagR molybdenum-binding subunit: DK427_00270, DK427_09320, DK427_12000, DK427_23165; xanthine dehydrogenase YagS FAD-binding subunit: DK427_00265, DK427_09315, DK427_12005; xanthine dehydrogenase YagT iron-sulfur-binding subunit: DK427_00260, DK427_09310, DK427_12010.
(7) Xanthine <=> Urate. Xanthine + NAD+ + H2O <=> Urate + NADH + H+ (R02103, EC 1.17.1.4). Catalysed by xanthine dehydrogenase YagR molybdenum-binding subunit: DK427_00270, DK427_09320, DK427_12000, DK427_23165; xanthine dehydrogenase YagS FAD-binding subunit: DK427_00265, DK427_09315, DK427_12005; xanthine dehydrogenase YagT iron-sulfur-binding subunit: DK427_00260, DK427_09310, DK427_12010.

[Reaction sequence 19]
(1) Lycopene <=> 1-Hydroxy-1,2-dihydrolycopene. Lycopene + H2O <=> 1-Hydroxy-1,2-dihydrolycopene (R07519, EC 4.2.1.131). Catalysed by carotenoid 1,2-hydratase: DK427_17920.
(2) 1-Hydroxy-1,2-dihydrolycopene <=> 3,4-Dehydrorhodopin. 1-Hydroxy-1,2-dihydrolycopene + Acceptor <=> 3,4-Dehydrorhodopin + Reduced acceptor (R07520, EC 1.3.99.27). Catalysed by 1-hydroxycarotenoid 3,4-desaturase: DK427_17915.
(3) 3,4-Dehydrorhodopin <=> Anhydrorhodovibrin. 3,4-Dehydrorhodopin + S-Adenosyl-L-methionine <=> Anhydrorhodovibrin + S-Adenosyl-L-homocysteine (R07521, EC 2.1.1.210). Catalysed by demethylspheroidene O-methyltransferase: DK427_17905.
(4) Anhydrorhodovibrin <=> Rhodovibrin. Anhydrorhodovibrin + H2O <=> Rhodovibrin (R07522, EC 4.2.1.131). Catalysed by carotenoid 1,2-hydratase: DK427_17920.
(5) Rhodovibrin <=> Hydroxyspirilloxanthin (R07523, EC 1.3.99.27). Catalysed by 1-hydroxycarotenoid 3,4-desaturase: DK427_17915.
(6) Hydroxyspirilloxanthin <=> Spirilloxanthin. Hydroxyspirilloxanthin + S-Adenosyl-L-methionine <=> Spirilloxanthin + S-Adenosyl-L-homocysteine (R07524, EC 2.1.1.210). Catalysed by demethylspheroidene O-methyltransferase: DK427_17905.

[Reaction sequence 20]
(1) IMP <=> Xanthosine 5'-phosphate. IMP + NAD+ + H2O <=> Xanthosine 5'-phosphate + NADH + H+ (R01130, EC 1.1.1.205). Catalysed by IMP dehydrogenase: DK427_11520.
(2) Xanthosine 5'-phosphate <=> GMP. ATP + Xanthosine 5'-phosphate + Ammonia <=> AMP + Diphosphate + GMP (R01230, EC 6.3.5.2). Catalysed by GMP synthase (glutamine-hydrolysing): DK427_11540, DK427_18110. Alternatively: ATP + Xanthosine 5'-phosphate + L-Glutamine + H2O <=> AMP + Diphosphate + GMP + L-Glutamate (R01231, EC 6.3.5.2). Catalysed by GMP synthase (glutamine-hydrolysing): DK427_11540, DK427_18110.
(3) GMP <=> GDP. ATP + GMP <=> ADP + GDP (R00332, EC 2.7.4.8). Catalysed by guanylate kinase: DK427_12505.
(4) GDP <=> GTP. ATP + GDP <=> ADP + GTP (R00330, EC 2.7.4.6). Catalysed by nucleoside-diphosphate kinase: DK427_21830.

[Reaction sequence 21]
(1) UMP <=> UDP. ATP + UMP <=> ADP + UDP (R00158, EC 2.7.4.22). Catalysed by uridylate kinase: DK427_07530.
(2) UDP <=> UTP. ATP + UDP <=> ADP + UTP (R00156, EC 2.7.4.6). Catalysed by nucleoside-diphosphate kinase: DK427_21830.
(3) UTP <=> CTP. ATP + UTP + Ammonia <=> ADP + Orthophosphate + CTP (R00571, EC 6.3.4.2). Catalysed by CTP synthase: DK427_03990. Alternatively: ATP + UTP + L-Glutamine + H2O <=> ADP + Orthophosphate + CTP + L-Glutamate (R00573, EC 6.3.4.2). Catalysed by CTP synthase: DK427_03990.
(4) CTP <=> CDP. ATP + CDP <=> ADP + CTP (R00570, EC 2.7.4.6). Catalysed by nucleoside-diphosphate kinase: DK427_21830.

[Reaction sequence 22]
(1) L-Aspartate <=> Iminoaspartate. L-Aspartate + Oxygen <=> Iminoaspartate + Hydrogen peroxide (R00481, EC 1.4.3.16). Catalysed by L-aspartate oxidase: DK427_00245.
(2) Iminoaspartate <=> Quinolinate. Quinolinate + 2 H2O + Orthophosphate <=> Iminoaspartate + Glycerone phosphate (R04292, EC 2.5.1.72). Catalysed by quinolinate synthase: DK427_00250.
(3) Quinolinate <=> Nicotinate D-ribonucleotide. Nicotinate D-ribonucleotide + Diphosphate + CO2 <=> Quinolinate + 5-Phospho-alpha-D-ribose 1-diphosphate (R03348, EC 2.4.2.19). Catalysed by nicotinate-nucleotide pyrophosphorylase (carboxylating): DK427_00240.
(4) Nicotinate D-ribonucleotide <=> Deamino-NAD+. ATP + Nicotinate D-ribonucleotide <=> Diphosphate + Deamino-NAD+ (R03005, EC 2.7.7.18). Catalysed by nicotinate-nucleotide adenylyltransferase: DK427_23935.
(5) Deamino-NAD+ <=> NAD+. ATP + Deamino-NAD+ + L-Glutamine + H2O <=> AMP + Diphosphate + NAD+ + L-Glutamate (R00257, EC 6.3.5.1). Catalysed by NAD+ synthase (glutamine-hydrolysing): DK427_16240.

[Reaction sequence 23]
(1) L-Valine <=> 3-Methyl-2-oxobutanoic acid. Reaction R01214 (DK427_03285, DK427_17530), as in step 5 of reaction sequence 6.
(2) 3-Methyl-2-oxobutanoic acid <=> 2-Dehydropantoate. 5,10-Methylenetetrahydrofolate + 3-Methyl-2-oxobutanoic acid + H2O <=> Tetrahydrofolate + 2-Dehydropantoate (R01226, EC 2.1.2.11). Catalysed by 3-methyl-2-oxobutanoate hydroxymethyltransferase: panB (DK427_12155).
(3) 2-Dehydropantoate <=> (R)-Pantoate. (R)-Pantoate + NADP+ <=> 2-Dehydropantoate + NADPH + H+ (R02472, EC 1.1.1.169). Catalysed by 2-dehydropantoate 2-reductase: DK427_11530, DK427_14550, DK427_16530.
(4) New starting compound: L-Aspartate <=> beta-Alanine. L-Aspartate <=> beta-Alanine + CO2 (R00489, EC 4.1.1.11). Catalysed by aspartate 1-decarboxylase: DK427_07765.
(5) (R)-Pantoate + beta-Alanine <=> Pantothenate. ATP + (R)-Pantoate + beta-Alanine <=> AMP + Diphosphate + Pantothenate (R02473, EC 6.3.2.1). Catalysed by pantoate--beta-alanine ligase: DK427_03855.

[Reaction sequence 24]
(1) Pantothenate <=> D-4'-Phosphopantothenate. ATP + Pantothenate <=> ADP + D-4'-Phosphopantothenate (R03018, EC 2.7.1.33). Catalysed by type I pantothenate kinase: DK427_14105.
(2) D-4'-Phosphopantothenate <=> (R)-4'-Phosphopantothenoyl-L-cysteine. CTP + D-4'-Phosphopantothenate + L-Cysteine <=> CMP + Diphosphate + (R)-4'-Phosphopantothenoyl-L-cysteine (R04231, EC 6.3.2.5). Catalysed by phosphopantothenoylcysteine decarboxylase / phosphopantothenate---cysteine ligase: coaBC (DK427_24555).
(3) (R)-4'-Phosphopantothenoyl-L-cysteine <=> Pantetheine 4'-phosphate. (R)-4'-Phosphopantothenoyl-L-cysteine <=> Pantetheine 4'-phosphate + CO2 (R03269, EC 4.1.1.36). Catalysed by phosphopantothenoylcysteine decarboxylase / phosphopantothenate---cysteine ligase: coaBC.
(4) Pantetheine 4'-phosphate <=> Dephospho-CoA. ATP + Pantetheine 4'-phosphate <=> Diphosphate + Dephospho-CoA (R03035, EC 2.7.7.3). Catalysed by pantetheine-phosphate adenylyltransferase: DK427_25460.
(5) Dephospho-CoA <=> CoA. ATP + Dephospho-CoA <=> ADP + CoA (R00130, EC 2.7.1.24). Catalysed by dephospho-CoA kinase: DK427_03875.

[Reaction sequence 25]
(1) Pimeloyl-[acyl-carrier protein] <=> 8-Amino-7-oxononanoate. Pimeloyl-[acyl-carrier protein] + L-Alanine <=> 8-Amino-7-oxononanoate + Acyl-carrier protein + CO2 (R10124, EC 2.3.1.47). Catalysed by 8-amino-7-oxononanoate synthase: DK427_01525, DK427_24030.
(2) New starting compound: Pimeloyl-CoA <=> 8-Amino-7-oxononanoate. Pimeloyl-CoA + L-Alanine <=> 8-Amino-7-oxononanoate + CoA + CO2 (R03210, EC 2.3.1.47). Catalysed by 8-amino-7-oxononanoate synthase: DK427_01525, DK427_24030.
(3) 8-Amino-7-oxononanoate <=> 7,8-Diaminononanoate. S-Adenosyl-L-methionine + 8-Amino-7-oxononanoate <=> S-Adenosyl-4-methylthio-2-oxobutanoate + 7,8-Diaminononanoate (R03231, EC 2.6.1.62). Catalysed by adenosylmethionine---8-amino-7-oxononanoate aminotransferase: DK427_01520.
(4) 7,8-Diaminononanoate <=> Dethiobiotin. ATP + 7,8-Diaminononanoate + CO2 <=> ADP + Orthophosphate + Dethiobiotin (R03182, EC 6.3.3.3). Catalysed by dethiobiotin synthetase: bioD (DK427_14615).
(5) Dethiobiotin <=> Biotin. Dethiobiotin + Sulfur donor + 2 S-Adenosyl-L-methionine + 2 e- + 2 H+ <=> Biotin + 2 L-Methionine + 2 5'-Deoxyadenosine (R01078, EC 2.8.1.6). Catalysed by biotin synthase: bioB (DK427_15445).

[Reaction sequence 26]
(1) GTP <=> (8S)-3',8-Cyclo-7,8-dihydroguanosine 5'-triphosphate. GTP + S-Adenosyl-L-methionine + Reduced acceptor <=> (8S)-3',8-Cyclo-7,8-dihydroguanosine 5'-triphosphate + 5'-Deoxyadenosine + L-Methionine + Acceptor (R09394, EC 4.1.99.22). Catalysed by GTP 3',8-cyclase: DK427_00225.
(2) (8S)-3',8-Cyclo-7,8-dihydroguanosine 5'-triphosphate <=> Precursor Z. (8S)-3',8-Cyclo-7,8-dihydroguanosine 5'-triphosphate + H2O <=> Precursor Z + Diphosphate (R11372, EC 4.6.1.17). Catalysed by cyclic pyranopterin monophosphate synthase: moaC (DK427_05640).
(3) Precursor Z <=> Molybdopterin. Precursor Z + 2 Thiocarboxy-[sulfur-carrier protein] <=> Molybdopterin + 2 Sulfur-carrier protein (R09395, EC 2.8.1.12). Catalysed by molybdopterin synthase catalytic subunit: DK427_02250.
(4) Molybdopterin <=> Adenylated molybdopterin. ATP + Molybdopterin <=> Diphosphate + Adenylated molybdopterin (R09726, EC 2.7.7.75). Catalysed by molybdopterin adenylyltransferase: moaB (DK427_15485).
(5) Adenylated molybdopterin <=> Molybdoenzyme molybdenum cofactor. Adenylated molybdopterin + Molybdate <=> Molybdoenzyme molybdenum cofactor + AMP + H2O (R09735, EC 2.10.1.1). Catalysed by molybdopterin molybdotransferase: DK427_05635, DK427_24425, DK427_24430, DK427_24440.

[Reaction sequence 27]
(1) IMP <=> N6-(1,2-Dicarboxyethyl)-AMP. GTP + IMP + L-Aspartate <=> GDP + Orthophosphate + N6-(1,2-Dicarboxyethyl)-AMP (R01135, EC 6.3.4.4). Catalysed by adenylosuccinate synthase: DK427_01805.
(2) N6-(1,2-Dicarboxyethyl)-AMP <=> AMP. N6-(1,2-Dicarboxyethyl)-AMP <=> Fumarate + AMP (R01083, EC 4.3.2.2). Catalysed by adenylosuccinate lyase: DK427_10450.
(3) AMP <=> ADP. ATP + AMP <=> 2 ADP (R00127, EC 2.7.4.3). Catalysed by adenylate kinase: DK427_18715.

Name of this pathway: Metabolic pathways - Methylobacterium radiodurans
KEGG pathway meti01100
